results_no_weight_file (opencobra/cobratoolbox): 1,2-propanediol biosynthesis from lactate (engineered)
Organism: Escherichia coli str. K-12 substr. MG1655
3 reactions.
The model file names no subsystems; reactions are grouped by the subsystem or pathway that their identifiers have in BiGG, VMH, KEGG or MetaCyc, so a group may be only a fragment of its pathway.

reaction | equation | compartment | EC | gene rule | PMID
Propane-1,2-diol:NAD+ 1-oxidoreductase | NADP+ + 1,2-Propanediol ⇌ H+ + NADPH + Lactaldehyde | cytosol | - | - | -
Propane-1,2-diol:NAD+ 1-oxidoreductase | NADP+ + 1,2-Propanediol ⇌ H+ + NADPH + Lactaldehyde | extracellular space | - | - | -
Propane-1,2-diol:NAD+ 1-oxidoreductase | NADP+ + 1,2-Propanediol ⇌ H+ + NADPH + Lactaldehyde | periplasm | - | - | -